Thiamine metabolism in Saccharomyces cerevisiae S288C
Subsystem of CLIB215 (cdanielmachado/yeast_36_strains), a genome-scale metabolic model of Saccharomyces cerevisiae S288C. It holds 9 reactions and 2 genes.
The model file names no subsystems; reactions are grouped by the subsystem or pathway that their identifiers have in BiGG, VMH, KEGG or MetaCyc, so a group may be only a fragment of its pathway.

1. 4 amino 5 hydroxymethyl 2 methylpyrimidine synthetase (AHMMPS)
   5-amino-1-(5-phospho-D-ribosyl)imidazole + 2 H+ → 4-Amino-5-hydroxymethyl-2-methylpyrimidine + Glycolaldehyde + Phosphate  (cytosol)

2. Thiamin diphosphatase  extracellular (THMDPe), EC 3.1.3.2
   2 H2O + Thiamine diphosphate → H+ + 2 Phosphate + Thiamin  (extracellular space)
   Genes: PHO3 [YBR092C]

3. Thiamin phosphatase (THMP), EC 3.1.3.2
   H2O + Thiamin monophosphate → Phosphate + Thiamin  (cytosol)

4. Thiamine diphosphokinase (TMDPK), EC 2.7.6.2
   ATP + Thiamin → AMP + H+ + Thiamine diphosphate  (cytosol)
   Genes: THI80 [YOR143C]

5. Thiamine diphosphate kinase (TMDPPK), EC 2.7.4.15, 2.7.6.2
   ATP + Thiamine diphosphate → ADP + Thiamin triphosphate  (cytosol)
   Genes: THI80 [YOR143C]

6. Thiaminase (TMN), EC 3.5.99.2
   H2O + Thiamin → 4-Amino-5-hydroxymethyl-2-methylpyrimidine + 4-Methyl-5-(2-hydroxyethyl)-thiazole + H+  (cytosol)

7. Thiamin phosphatase  extracellular (THMPe), EC 3.1.3.2
   H2O + Thiamin monophosphate → Phosphate + Thiamin  (extracellular space)
   Genes: PHO3 [YBR092C]

8. Thiazole phosphate synthesis  xylulose 5 phosphate   yeast specific (THZPSN1_SC)
   O Acetyl L homoserine + L-Cysteine + Glycine + H+ + D-Xylulose 5-phosphate → 4-Aminobutanoate + 4-Methyl-5-(2-phosphoethyl)-thiazole + Acetate + CO2 + 3 H2O + Ammonium + Pyruvate  (cytosol)

9. Thiazole phosphate synthesis  ribose 5 phosphate   yeast specifc (THZPSN2_SC)
   O Acetyl L homoserine + L-Cysteine + Glycine + H+ + Alpha-D-Ribose 5-phosphate → 4-Aminobutanoate + 4-Methyl-5-(2-phosphoethyl)-thiazole + Acetate + CO2 + 3 H2O + Ammonium + Pyruvate  (cytosol)

Genes: PHO3, THI80